A KEGG organism pathway
Organism: Achromobacter xylosoxidans NBRC 15126 = ATCC 27061 (Prokaryotes > Bacteria > Betaproteobacteria > Achromobacter)
Projected from a reference pathway through KEGG orthologs, so not all of it need apply to this organism.
Only part of this genome's gene assignments is listed here.

## Reaction sequence 1 (genes listed for only part of it)
Step 1: Malonyl-[acyl-carrier protein] => Malonyl-[acp] methyl ester. S-Adenosyl-L-methionine + Malonyl-[acyl-carrier protein] <=> S-Adenosyl-L-homocysteine + Malonyl-[acp] methyl ester (R09543, EC 2.1.1.197). Catalysed by malonyl-CoA O-methyltransferase: AX27061_5713.
Step 2: Malonyl-[acp] methyl ester => 3-Ketoglutaryl-[acp] methyl ester. Reaction R10115.
Step 3: 3-Ketoglutaryl-[acp] methyl ester => 3-Hydroxyglutaryl-[acp] methyl ester. 3-Ketoglutaryl-[acp] methyl ester + NADPH + H+ <=> 3-Hydroxyglutaryl-[acp] methyl ester + NADP+ (R10116, EC 1.1.1.100). Catalysed by 3-oxoacyl-[acyl-carrier protein] reductase: AX27061_3937, AX27061_4275, AX27061_5637.
Step 4: 3-Hydroxyglutaryl-[acp] methyl ester => Enoylglutaryl-[acp] methyl ester. 3-Hydroxyglutaryl-[acp] methyl ester <=> Enoylglutaryl-[acp] methyl ester + H2O (R10117, EC 4.2.1.59). Catalysed by 3-hydroxyacyl-[acyl-carrier-protein] dehydratase: AX27061_2502.
Step 5: Enoylglutaryl-[acp] methyl ester => Glutaryl-[acp] methyl ester. Reaction R10118.
Step 6: Glutaryl-[acp] methyl ester => 3-Ketopimeloyl-[acp] methyl ester. Reaction R10119.
Step 7: 3-Ketopimeloyl-[acp] methyl ester => 3-Hydroxypimeloyl-[acp] methyl ester. 3-Ketopimeloyl-[acp] methyl ester + NADPH + H+ <=> 3-Hydroxypimeloyl-[acp] methyl ester + NADP+ (R10120, EC 1.1.1.100). Catalysed by 3-oxoacyl-[acyl-carrier protein] reductase: AX27061_3937, AX27061_4275, AX27061_5637.
Step 8: 3-Hydroxypimeloyl-[acp] methyl ester => Enoylpimeloyl-[acp] methyl ester. 3-Hydroxypimeloyl-[acp] methyl ester <=> Enoylpimeloyl-[acp] methyl ester + H2O (R10121, EC 4.2.1.59). Catalysed by 3-hydroxyacyl-[acyl-carrier-protein] dehydratase: AX27061_2502.
Step 9: Enoylpimeloyl-[acp] methyl ester => Pimeloyl-[acyl-carrier protein] methyl ester. Reaction R10122.
Step 10: Pimeloyl-[acyl-carrier protein] methyl ester => Pimeloyl-[acyl-carrier protein]. Pimeloyl-[acyl-carrier protein] methyl ester + H2O <=> Pimeloyl-[acyl-carrier protein] + Methanol (R09725, EC 3.1.1.85). Catalysed by pimeloyl-[acyl-carrier protein] methyl ester esterase: AX27061_4590.

## Further reactions
  Pimeloyl-[acyl-carrier protein] => 8-Amino-7-oxononanoate. Pimeloyl-[acyl-carrier protein] + L-Alanine <=> 8-Amino-7-oxononanoate + Acyl-carrier protein + CO2 (R10124, EC 2.3.1.47). Catalysed by 8-amino-7-oxononanoate synthase: AX27061_4589.
  Pimeloyl-CoA => 8-Amino-7-oxononanoate. Pimeloyl-CoA + L-Alanine <=> 8-Amino-7-oxononanoate + CoA + CO2 (R03210, EC 2.3.1.47). Catalysed by 8-amino-7-oxononanoate synthase: AX27061_4589.
  Biotin sulfoxide => Biotin. Biotin sulfoxide + NADPH + H+ <=> Biotin + NADP+ + H2O (R10127, EC 1.-.-.-). Catalysed by biotin/methionine sulfoxide reductase: AX27061_5202.

This pathway is Biotin metabolism - Achromobacter xylosoxidans NBRC 15126 = ATCC 27061.
KEGG pathway axn00780
Class: Metabolism > Metabolism of cofactors and vitamins

## Modules complete in this genome
  Biotin biosynthesis, pimeloyl-ACP/CoA => biotin (M00123)
  Pimeloyl-ACP biosynthesis, BioC-BioH pathway, malonyl-ACP => pimeloyl-ACP (M00572)
